One subsystem of Generated by homology with MetaCyc database (JunGeng/Microbiota-D3), a genome-scale metabolic model of Streptococcus parasanguinis ATCC 15912: 3 reactions and 4 genes.

1. glutamate 5-kinase;gamma-glutamyl kinase, EC 2.7.2.11
   ATP + L-glutamate → ADP + gamma-L-glutamyl 5-phosphate  (system)
   Genes: proB [WP_013903721.1]

2. glutamate-5-semialdehyde dehydrogenase;gamma-glutamyl phosphate reductase, EC 1.2.1.41
   gamma-L-glutamyl 5-phosphate + NADPH + H+ → L-glutamate-5-semialdehyde + NADP+ + phosphate  (system)
   Genes: HMPREF0833_RS03425 [WP_013903720.1]

3. L-ornithine carbamoyltransferase;ornithine carbamoyltransferase, catabolic, EC 2.1.3.3
   carbamoyl phosphate + L-ornithine ⇌ L-citrulline + H+ + phosphate  (system)
   Genes: argF [WP_003006350.1] or ptcA [WP_013903610.1]

Genes: HMPREF0833_RS03425, proB, argF, ptcA

Subsystem: L-citrulline biosynthesis